Pathway: Vitamin B6 metabolism - Paraburkholderia phytofirmans OLGA172
KEGG pathway buz00750
Organism: Paraburkholderia phytofirmans OLGA172 (Prokaryotes > Bacteria > Betaproteobacteria > Paraburkholderia)
The steps and any description are KEGG's general ones. This genome's genes are matched to them by orthology.
Class: Metabolism > Metabolism of cofactors and vitamins

[Pyridoxal phosphate biosynthesis, erythrose-4P => pyridoxal-P (module M00124, partly present)]
1) D-Erythrose 4-phosphate <=> 4-Phospho-D-erythronate. Reaction R01825. No gene is listed for this step.
2) 4-Phospho-D-erythronate <=> 2-Oxo-3-hydroxy-4-phosphobutanoate. Reaction R04210. No gene is listed for this step.
3) 2-Oxo-3-hydroxy-4-phosphobutanoate <=> O-Phospho-4-hydroxy-L-threonine. O-Phospho-4-hydroxy-L-threonine + 2-Oxoglutarate <=> 2-Oxo-3-hydroxy-4-phosphobutanoate + L-Glutamate (R05085, EC 2.6.1.52). Catalysed by phosphoserine aminotransferase: AYM40_15160, AYM40_19765.
4) O-Phospho-4-hydroxy-L-threonine => 2-Amino-3-oxo-4-phosphonooxybutyrate. O-Phospho-4-hydroxy-L-threonine + NAD+ <=> 2-Amino-3-oxo-4-phosphonooxybutyrate + NADH + H+ (R05681, EC 1.1.1.262). Catalysed by 4-hydroxythreonine-4-phosphate dehydrogenase: pdxA (AYM40_02100).
5) 2-Amino-3-oxo-4-phosphonooxybutyrate => 3-Amino-2-oxopropyl phosphate. 2-Amino-3-oxo-4-phosphonooxybutyrate <=> 3-Amino-2-oxopropyl phosphate + CO2 (R07406, EC 1.1.1.262). Catalysed by 4-hydroxythreonine-4-phosphate dehydrogenase: pdxA.
6) 3-Amino-2-oxopropyl phosphate => Pyridoxine phosphate. 3-Amino-2-oxopropyl phosphate + 1-Deoxy-D-xylulose 5-phosphate <=> Pyridoxine phosphate + Orthophosphate + 2 H2O (R05838, EC 2.6.99.2). Catalysed by pyridoxine 5-phosphate synthase: AYM40_14625.
7) Pyridoxine phosphate => Pyridoxal phosphate. Pyridoxine phosphate + Oxygen <=> Hydrogen peroxide + Pyridoxal phosphate (R00278, EC 1.4.3.5). Catalysed by pyridoxamine 5'-phosphate oxidase: AYM40_16770, AYM40_21475.

[Further reactions]
O-Phospho-4-hydroxy-L-threonine => 4-Hydroxy-L-threonine. O-Phospho-4-hydroxy-L-threonine + H2O <=> 4-Hydroxy-L-threonine + Orthophosphate (R05086, EC 4.2.3.1). Catalysed by threonine synthase: AYM40_09470.
Pyridoxine <=> Pyridoxal. Pyridoxine + NADP+ <=> Pyridoxal + NADPH + H+ (R01708, EC 1.1.1.65). Catalysed by pyridoxine 4-dehydrogenase: AYM40_31180.
Pyridoxal => Pyridoxal phosphate. ATP + Pyridoxal <=> ADP + Pyridoxal phosphate (R00174, EC 2.7.1.35). Catalysed by pyridoxine kinase: AYM40_06335.
Pyridoxine <=> Pyridoxal. Pyridoxine + Oxygen <=> Pyridoxal + Hydrogen peroxide (R01711, EC 1.4.3.5). Catalysed by pyridoxamine 5'-phosphate oxidase: AYM40_16770, AYM40_21475.
Pyridoxine => Pyridoxine phosphate. ATP + Pyridoxine <=> ADP + Pyridoxine phosphate (R01909, EC 2.7.1.35). Catalysed by pyridoxine kinase: AYM40_06335.
Pyridoxamine phosphate => Pyridoxal phosphate. Pyridoxamine phosphate + H2O + Oxygen <=> Pyridoxal phosphate + Ammonia + Hydrogen peroxide (R00277, EC 1.4.3.5). Catalysed by pyridoxamine 5'-phosphate oxidase: AYM40_16770, AYM40_21475.
Pyridoxamine <=> Pyridoxal. Pyridoxamine + H2O + Oxygen <=> Pyridoxal + Ammonia + Hydrogen peroxide (R01710, EC 1.4.3.5). Catalysed by pyridoxamine 5'-phosphate oxidase: AYM40_16770, AYM40_21475.
Pyridoxamine => Pyridoxamine phosphate. ATP + Pyridoxamine <=> ADP + Pyridoxamine phosphate (R02493, EC 2.7.1.35). Catalysed by pyridoxine kinase: AYM40_06335.
